SRR9206083.asm1 (Gibbons-Lab/2021_microbiome_course_data): Amino acid metabolism: Valine, Leucine and Isoleucine biosynthesis
Organism: an organism or community that the file does not name
3 reactions and 3 genes.
The model file names no subsystems; reactions are grouped by the subsystem or pathway that their identifiers have in BiGG, VMH, KEGG or MetaCyc, so a group may be only a fragment of its pathway.

- 2-(alpha-Hydroxyethyl)thiamine diphosphate + Pyruvate => (S)-2-Acetolactate + Thiamine diphosphate in the cytosol. Acetolactate synthase (step 2), encoded by k141_26_30 or k141_54_243.
- (S)-2-Aceto-2-hydroxybutanoate => (R)-3-Hydroxy-3-methyl-2-oxopentanoate in the cytosol. Ketol-acid reductoisomerase, encoded by k141_54_240.
- (R)-3-Hydroxy-3-methyl-2-oxopentanoate + H+ + NADPH => (R)-2,3-Dihydroxy-3-methylpentanoate + NADP+ in the cytosol. Ketol-acid reductoisomerase, (R)-2,3-Dihydroxy-3-methylpentanoate forming, encoded by k141_54_240.

Genes: k141_26_30, k141_54_243, k141_54_240